A KEGG organism pathway
Organism: Pseudomonas sp. RU47 (Prokaryotes > Bacteria > other Gammaproteobacteria > Pseudomonas)
Projected from a reference pathway through KEGG orthologs, so not all of it need apply to this organism.
Only part of this genome's gene assignments is listed here.

[Reaction sequence 1 (genes listed for only part of it)]
1. UDP <=> dUDP. Reaction R02018.
2. dUDP <=> dUTP. ATP + dUDP <=> ADP + dUTP (R02331, EC 2.7.4.6). Catalysed by nucleoside-diphosphate kinase: CCX46_24245.
3. dUTP => dUMP. Reaction R02100.
4. dUMP => dTMP. Reaction R02101 or R06613.
5. dTMP => dTDP. ATP + dTMP <=> ADP + dTDP (R02094, EC 2.7.4.9). Catalysed by dTMP kinase: CCX46_21655.
6. dTDP <=> dTTP. ATP + dTDP <=> ADP + dTTP (R02093, EC 2.7.4.6). Catalysed by nucleoside-diphosphate kinase: CCX46_24245.

[Reaction sequence 2 (genes listed for only part of it)]
1. UMP <=> UDP. Reaction R00158.
2. UDP <=> UTP. ATP + UDP <=> ADP + UTP (R00156, EC 2.7.4.6). Catalysed by nucleoside-diphosphate kinase: CCX46_24245.
3. UTP => CTP. ATP + UTP + Ammonia <=> ADP + Orthophosphate + CTP (R00571, EC 6.3.4.2). Catalysed by CTP synthase: pyrG (CCX46_05715). Alternatively: ATP + UTP + L-Glutamine + H2O <=> ADP + Orthophosphate + CTP + L-Glutamate (R00573, EC 6.3.4.2). Catalysed by CTP synthase: pyrG.
4. CTP <=> CDP. ATP + CDP <=> ADP + CTP (R00570, EC 2.7.4.6). Catalysed by nucleoside-diphosphate kinase: CCX46_24245.

[Reaction sequence 3 (genes listed for only part of it)]
1. ADP => dADP. Reaction R02017.
2. dADP <=> dATP. ATP + dADP <=> ADP + dATP (R01137, EC 2.7.4.6). Catalysed by nucleoside-diphosphate kinase: CCX46_24245.
3. New starting compound: GDP => dGDP. Reaction R02019.
4. dGDP <=> dGTP. ATP + dGDP <=> ADP + dGTP (R01857, EC 2.7.4.6). Catalysed by nucleoside-diphosphate kinase: CCX46_24245.
5. New starting compound: CDP => dCDP. Reaction R02024.
6. dCDP <=> dCTP. ATP + dCDP <=> ADP + dCTP (R02326, EC 2.7.4.6). Catalysed by nucleoside-diphosphate kinase: CCX46_24245.
7. New starting compound: UDP <=> dUDP. Reaction R02018.
8. dUDP <=> dUTP. Reaction R02331 (CCX46_24245), as in step 2 of reaction sequence 1.

[Reaction sequence 4 (genes listed for only part of it)]
1. IMP => Xanthosine 5'-phosphate. IMP + NAD+ + H2O <=> Xanthosine 5'-phosphate + NADH + H+ (R01130, EC 1.1.1.205). Catalysed by IMP dehydrogenase: CCX46_24155.
2. Xanthosine 5'-phosphate => GMP. Reaction R01230 or R01231.
3. GMP <=> GDP. Reaction R00332.
4. GDP <=> GTP. ATP + GDP <=> ADP + GTP (R00330, EC 2.7.4.6). Catalysed by nucleoside-diphosphate kinase: CCX46_24245.

[Further reactions]
Hypoxanthine => Xanthine. Hypoxanthine + NAD+ + H2O <=> Xanthine + NADH + H+ (R01768, EC 1.17.1.4). Catalysed by xanthine dehydrogenase YagT iron-sulfur-binding subunit: CCX46_18060.
ADP <=> ATP. ATP + NDP <=> ADP + Nucleoside triphosphate (R00331, EC 2.7.4.6). Catalysed by nucleoside-diphosphate kinase: CCX46_24245.
Guanine => Xanthine. Guanine + H2O <=> Xanthine + Ammonia (R01676, EC 3.5.4.3). Catalysed by guanine deaminase: guaD (CCX46_09500).
AMP => Adenine. AMP + H2O <=> Adenine + D-Ribose 5-phosphate (R00182, EC 3.2.2.4). Catalysed by AMP nucleosidase: amn (CCX46_26130).
Uracil => UMP. UMP + Diphosphate <=> Uracil + 5-Phospho-alpha-D-ribose 1-diphosphate (R00966, EC 2.4.2.9). Catalysed by pyrimidine operon attenuation protein / uracil phosphoribosyltransferase: CCX46_28090.
dUMP => dUDP. ATP + dUMP <=> ADP + dUDP (R02098, EC 2.7.4.9). Catalysed by dTMP kinase: CCX46_21655.
XTP => Xanthosine 5'-phosphate. XTP + H2O <=> Xanthosine 5'-phosphate + Diphosphate (R02720, EC 3.6.1.66). Catalysed by XTP/dITP diphosphohydrolase: rdgB (CCX46_28155).
dIDP <=> dITP. ATP + dIDP <=> ADP + dITP (R03530, EC 2.7.4.6). Catalysed by nucleoside-diphosphate kinase: CCX46_24245.
dITP => 2'-Deoxyinosine 5'-phosphate. dITP + H2O <=> 2'-Deoxyinosine 5'-phosphate + Diphosphate (R03531, EC 3.6.1.66). Catalysed by XTP/dITP diphosphohydrolase: rdgB.
IDP <=> ITP. ATP + IDP <=> ADP + ITP (R00722, EC 2.7.4.6). Catalysed by nucleoside-diphosphate kinase: CCX46_24245.

This pathway is Nucleotide metabolism - Pseudomonas sp. RU47.
KEGG pathway psru01232
Class: Pathway map

[Modules complete in this genome]
Adenine ribonucleotide biosynthesis, IMP => ADP,ATP (M00049)
Pyrimidine deoxyribonucleotide biosynthesis, UDP => dTTP (M00938)
